# Cardiolipin Biosynthesis CL(8:0/10:0/i-16:0/18:0) (SMP0306687)

Organism: Mus musculus
Category: Metabolite Pathway / Metabolic

## Description
Cardiolipin (CL) is an important component of the inner mitochondrial membrane where it constitutes about 20% of the total lipid composition. It is essential for the optimal function of numerous enzymes that are involved in mitochondrial energy metabolism (Wikipedia). Cardiolipin biosynthesis occurs mainly in the mitochondria, but there also exists an alternative synthesis route for CDP-diacylglycerol that takes place in the endoplasmic reticulum. This second route may supplement this pathway. All membrane-localized enzymes are coloured dark green in the image. First, dihydroxyacetone phosphate (or glycerone phosphate) from glycolysis is used by the cytosolic enzyme glycerol-3-phosphate dehydrogenase [NAD(+)] to synthesize sn-glycerol 3-phosphate. Second, the mitochondrial outer membrane enzyme glycerol-3-phosphate acyltransferase esterifies an acyl-group to the sn-1 position of sn-glycerol 3-phosphate to form 1-acyl-sn-glycerol 3-phosphate (lysophosphatidic acid or LPA). Third, the enzyme 1-acyl-sn-glycerol-3-phosphate acyltransferase converts LPA into phosphatidic acid (PA or 1,2-diacyl-sn-glycerol 3-phosphate) by esterifying an acyl-group to the sn-2 position of the glycerol backbone. PA is then transferred to the inner mitochondrial membrane to continue cardiolipin synthesis. Fourth, magnesium-dependent phosphatidate cytidylyltransferase catalyzes the conversion of PA into CDP-diacylglycerol. Fifth, CDP-diacylglycerol--glycerol-3-phosphate 3-phosphatidyltransferase synthesizes phosphatidylglycerophosphate (PGP). Sixth, phosphatidylglycerophosphatase and protein-tyrosine phosphatase dephosphorylates PGP to form phosphatidylglycerol (PG). Last, cardiolipin synthase catalyzes the synthesis of cardiolipin by transferring a phosphatidyl group from a second CDP-diacylglycerol to PG. It requires a divalent metal cation cofactor.

## References
PMID 3027100, PMID 3755721, PMID 3015943, PMID 1721057, PMID 16682971, PMID 16141072